One subsystem of 211880.31 (emmamglass/PATHGENN), a genome-scale metabolic model of Leptospira interrogans serovar Canicola: 9 reactions and 13 genes.
The model file names no subsystems; reactions are grouped by the subsystem or pathway that their identifiers have in BiGG, VMH, KEGG or MetaCyc, so a group may be only a fragment of its pathway.
Identifiers like metf:CFE53_03355 are KEGG genes, often of other species, which seem to stand in for this genome's matching genes.

- N2 + 8 Reducedferredoxin + 16 H2O + 16 ATP <-> 8 Oxidizedferredoxin + H2 + 16 ADP + 16 Phosphate + 2 NH3 + 6 H+ in the cytosol. reduced ferredoxin:dinitrogen oxidoreductase (ATP-hydrolysing) (EC 1.18.6.1), encoded by metf:CFE53_03355 or mey:TM49_15590 or ctyk:CTK_C15030 or ceu:A7L45_06245.
- Hydroxylamine + NADH + 2 H+ -> H2O + NAD + NH3 in the cytosol. Hydroxylamine Reductase (Nadh) (EC 1.7.1.10, 1.7.99.1), encoded by cle:Clole_1194.
- Ethylnitronate + O2 + H+ + FMNH2 <-> H2O + FMN + Acetaldehyde + Nitrite in the cytosol. ethylnitronate:oxygen 2-oxidoreductase (nitrite-forming) (EC 1.13.12.16), encoded by lil:LA_2727.
- Nitrite + H+ + Cytochrome c2+ <-> NO + H2O + Cytochrome c3+ in the cytosol. Nitrite Reductase (No-Forming) (EC 1.7.2.1), encoded by lkm:EFP84_17850.
- 2 H2O + NH3 + 6 Cytochrome c3+ <-> 7 H+ + Nitrite + 6 Cytochrome c2+ in the cytosol. ammonia:ferricytochrome-c oxidoreductase (EC 1.7.2.2), encoded by fcl:A4G17_00490.
- Oxidized azurin + H2O + NO <-> Reduced azurin + H+ + Nitrite in the cytosol. Nitric-Oxide:Oxidized Azurin Oxidoreductase (EC 1.7.2.1), encoded by lkm:EFP84_17850.
- 3 NADH + 4 H+ + Nitrite -> NH4OH + H2O + 3 NAD in the cytosol. ammonium-hydroxide:NADP+ oxidoreductase (EC 1.7.1.4), encoded by gog:C1280_15680.
- Carbamate + ATP <-> ADP + Carbamoylphosphate in the cytosol. ATP:carbamate phosphotransferase (EC 2.7.2.2), encoded by ctc:CTC_01706 or haxi:HAALTHF_04080n or lil:LA_0727 or lil:LA_1239.
- 2 H2O + 3 NADP + NH3 -> 3 NADPH + 4 H+ + Nitrite in the cytosol. Nitrite Reductase (Nad(P)H) (EC 1.7.1.4), no gene assigned.

Genes: metf:CFE53_03355, mey:TM49_15590, ctyk:CTK_C15030, ceu:A7L45_06245, lkm:EFP84_17850, gog:C1280_15680, cle:Clole_1194, lil:LA_2727, fcl:A4G17_00490, ctc:CTC_01706, haxi:HAALTHF_04080n, lil:LA_0727, lil:LA_1239

Subsystem: Nitrogen metabolism